Vitamin B2 metabolism in Variovorax paradoxus 4MFCol3 1
Subsystem of AGORA2 Variovorax paradoxus 4MFCol3 1, a genome-scale metabolic model of Variovorax paradoxus 4MFCol3 1, version 2.01. It holds 13 reactions and 13 genes.

1. 3,4-Dihydroxy-2-butanone-4-phosphate synthase (DB4PS), EC 4.1.99.12
   D-ribulose 5-phosphate(2-) → 3,4-dihydroxy-2-butanone 4-phosphate + Formate + H+  (cytosol)
   Genes: D461_RS0113135 and D461_RS0113135

2. riboflavin synthase (RBFSa), EC 2.5.1.9
   4-(1-D-Ribitylamino)-5-aminouracil + 3,4-dihydroxy-2-butanone 4-phosphate → 6,7-Dimethyl-8-(1-D-ribityl)lumazine + 2 H2O + phosphate  (cytosol)
   Genes: D461_RS0113140 or D461_RS0101715

3. riboflavin synthase (RBFSb), EC 2.5.1.9
   2 6,7-Dimethyl-8-(1-D-ribityl)lumazine → 4-(1-D-Ribitylamino)-5-aminouracil + Riboflavin  (cytosol)
   Genes: D461_RS0113130

4. Riboflavin Kinase (RBFK), EC 2.7.1.26
   ATP + Riboflavin → ADP + FMN + H+  (cytosol)
   Genes: D461_RS0125605 and D461_RS0125605

5. FMN Adenylyltransferase (FMNAT), EC 2.7.7.2
   ATP + FMN + H+ → FAD + Diphosphate  (cytosol)
   Genes: D461_RS0125605 and D461_RS0125605

6. FMN reductase (FMNRx), EC 1.5.1.29
   FMN + H+ + NADH → Reduced FMN + NAD+  (cytosol)
   Genes: D461_RS0101485 or D461_RS0112490

7. Ferroxidase (FERO), EC 1.16.3.1
   4 Fe2+ + 4 H+ + O2 → 4 Fe3+ + 2 H2O  (cytosol)
   Genes: D461_RS0117410

8. GTP cyclohydrolase II (GTPCII), EC 3.5.4.25
   GTP + 3 H2O → 2,5-Diamino-6-hydroxy-4-(5-phosphoribosylamino)-pyrimidine + Formate + 2 H+ + Diphosphate  (cytosol)
   Genes: D461_RS0113135

9. diaminohydroxyphosphoribosylaminopyrimidine deaminase (DHPPDA), EC 3.5.4.26
   2,5-Diamino-6-hydroxy-4-(5-phosphoribosylamino)-pyrimidine + H2O + H+ → 5-Amino-6-(5-phosphoribosylamino)uracil + Ammonium  (cytosol)
   Genes: D461_RS0113125 and D461_RS0113125

10. 5-amino-6-(5-phosphoribosylamino)uracil reductase (APRAUR), EC 1.1.1.193
   5-Amino-6-(5-phosphoribosylamino)uracil + H+ + NADPH → 5-Amino-6-(5-phosphoribitylamino)uracil + NADP+  (cytosol)
   Genes: D461_RS0113125

11. pyrimidine phosphatase (PMDPHT), EC 3.1.3.-
   5-Amino-6-(5-phosphoribitylamino)uracil + H2O → 4-(1-D-Ribitylamino)-5-aminouracil + phosphate  (cytosol)

12. GTP diphosphokinase (GTPDPK), EC 2.7.6.5
   ATP + GTP → AMP + Guanosine 3-diphosphate 5-triphosphate + H+  (cytosol)
   Genes: D461_RS0116380 or D461_RS0130785

13. 5-Nucleotidase (dTMP) (NTD5_a), EC 3.1.3.35, 3.1.3.5, 3.1.3.89
   H2O + NMN → phosphate + N-Ribosylnicotinamide  (cytosol)
   Genes: D461_RS0121740 or D461_RS0106320